One subsystem of AGORA2 Bacteroides acidifaciens JCM 10556, a genome-scale metabolic model of Bacteroides acidifaciens JCM 10556, version 2.01: 4 reactions and 3 genes.

- Adenine + 5-Phospho-alpha-D-ribose 1-diphosphate => AMP + Diphosphate in the cytosol. Adenine Phosphoribosyltransferase (EC 2.4.2.7, 2.4.2.8), encoded by Bacteroides_acidifaciens_JCM_10556__.RAST.CDS.683.
- Guanine + 5-Phospho-alpha-D-ribose 1-diphosphate => GMP + Diphosphate in the cytosol. Guanine Phosphoribosyltransferase (EC 2.4.2.22, 2.4.2.7, 2.4.2.8), encoded by Bacteroides_acidifaciens_JCM_10556__.RAST.CDS.4781.
- Hypoxanthine + 5-Phospho-alpha-D-ribose 1-diphosphate => IMP + Diphosphate in the cytosol. Hypoxanthine Phosphoribosyltransferase (Hypoxanthine) (EC 2.4.2.8), encoded by Bacteroides_acidifaciens_JCM_10556__.RAST.CDS.4781.
- 5-Phospho-alpha-D-ribose 1-diphosphate + uracil => Diphosphate + UMP in the cytosol. uracil phosphoribosyltransferase (EC 2.4.2.9), encoded by Bacteroides_acidifaciens_JCM_10556__.RAST.CDS.1849 and unknown gene.

Subsystem: Nucleotide salvage pathway